A KEGG organism pathway
Organism: Actinoplanes ianthinogenes (Prokaryotes > Bacteria > Actinomycetota > Actinoplanes) (part 2 of 9)
The steps and any description are KEGG's general ones. This genome's genes are matched to them by orthology.

Reaction sequence 9:
Step 5: 2,3,4,5-Tetrahydrodipicolinate <=> N-Succinyl-2-L-amino-6-oxoheptanedioate. Succinyl-CoA + 2,3,4,5-Tetrahydrodipicolinate + H2O <=> CoA + N-Succinyl-2-L-amino-6-oxoheptanedioate (R04365, EC 2.3.1.117). Catalysed by 2,3,4,5-tetrahydropyridine-2,6-dicarboxylate N-succinyltransferase: dapD (Aiant_34760).
Step 6: N-Succinyl-2-L-amino-6-oxoheptanedioate <=> N-Succinyl-LL-2,6-diaminoheptanedioate. N-Succinyl-LL-2,6-diaminoheptanedioate + 2-Oxoglutarate <=> N-Succinyl-2-L-amino-6-oxoheptanedioate + L-Glutamate (R04475, EC 2.6.1.17). Catalysed by acetylornithine/N-succinyldiaminopimelate aminotransferase: argD (Aiant_21000); N-succinyldiaminopimelate aminotransferase: Aiant_49990.
Step 7: N-Succinyl-LL-2,6-diaminoheptanedioate <=> LL-2,6-Diaminoheptanedioate. N-Succinyl-LL-2,6-diaminoheptanedioate + H2O <=> Succinate + LL-2,6-Diaminoheptanedioate (R02734, EC 3.5.1.18). Catalysed by succinyl-diaminopimelate desuccinylase: Aiant_20900, Aiant_34750, Aiant_67840.
Step 8: LL-2,6-Diaminoheptanedioate <=> meso-2,6-Diaminoheptanedioate (R02735, EC 5.1.1.7). Catalysed by diaminopimelate epimerase: dapF (Aiant_29810).
Step 9: meso-2,6-Diaminoheptanedioate <=> L-Lysine. meso-2,6-Diaminoheptanedioate <=> L-Lysine + CO2 (R00451, EC 4.1.1.20). Catalysed by diaminopimelate decarboxylase: Aiant_16530, lysA_1 (Aiant_25740), lysA_2 (Aiant_33180).

Reaction sequence 10:
Step 1: Oxaloacetate <=> Phosphoenolpyruvate. GTP + Oxaloacetate <=> GDP + Phosphoenolpyruvate + CO2 (R00431, EC 4.1.1.32). Catalysed by phosphoenolpyruvate carboxykinase (GTP): pckG (Aiant_35640). Alternatively: ITP + Oxaloacetate <=> IDP + Phosphoenolpyruvate + CO2 (R00726, EC 4.1.1.32). Catalysed by phosphoenolpyruvate carboxykinase (GTP): pckG.
Step 2: Phosphoenolpyruvate <=> 2-Phospho-D-glycerate. Reaction R00658 (eno2, eno1), as in step 9 of reaction sequence 7.
Step 3: 2-Phospho-D-glycerate <=> 3-Phospho-D-glycerate. Reaction R01518 (gpm_2), as in step 8 of reaction sequence 7.
Step 4: 3-Phospho-D-glycerate <=> 3-Phospho-D-glyceroyl phosphate. Reaction R01512 (pgk), as in step 7 of reaction sequence 7.
Step 5: 3-Phospho-D-glyceroyl phosphate <=> D-Glyceraldehyde 3-phosphate. Reaction R01061 (Aiant_11770, Aiant_57950, gapA), as in step 6 of reaction sequence 7.
Step 6: D-Glyceraldehyde 3-phosphate <=> Glycerone phosphate. Reaction R01015 (tpiA), as in step 5 of reaction sequence 7.
Step 7: Glycerone phosphate + D-Glyceraldehyde 3-phosphate <=> D-Fructose 1,6-bisphosphate. Reaction R01068 (fba, Aiant_83470), as in step 4 of reaction sequence 7.
Step 8: D-Fructose 1,6-bisphosphate <=> D-Fructose 6-phosphate. D-Fructose 1,6-bisphosphate + H2O <=> D-Fructose 6-phosphate + Orthophosphate (R00762, EC 3.1.3.11). Catalysed by fructose-1,6-bisphosphatase II: glpX (Aiant_35560).

Reaction sequence 11:
Step 1: D-Glyceraldehyde 3-phosphate + Pyruvate <=> 1-Deoxy-D-xylulose 5-phosphate. Pyruvate + D-Glyceraldehyde 3-phosphate <=> 1-Deoxy-D-xylulose 5-phosphate + CO2 (R05636, EC 2.2.1.7). Catalysed by 1-deoxy-D-xylulose-5-phosphate synthase: dxs (Aiant_29160).
Step 2: 1-Deoxy-D-xylulose 5-phosphate <=> 2-C-Methyl-D-erythritol 4-phosphate. 2-C-Methyl-D-erythritol 4-phosphate + NADP+ <=> 1-Deoxy-D-xylulose 5-phosphate + NADPH + H+ (R05688, EC 1.1.1.267). Catalysed by 1-deoxy-D-xylulose-5-phosphate reductoisomerase: dxr (Aiant_30870).
Step 3: 2-C-Methyl-D-erythritol 4-phosphate <=> 4-(Cytidine 5'-diphospho)-2-C-methyl-D-erythritol. 2-C-Methyl-D-erythritol 4-phosphate + CTP <=> 4-(Cytidine 5'-diphospho)-2-C-methyl-D-erythritol + Diphosphate (R05633, EC 2.7.7.60). Catalysed by 2-C-methyl-D-erythritol 4-phosphate cytidylyltransferase: ispD (Aiant_38970).
Step 4: 4-(Cytidine 5'-diphospho)-2-C-methyl-D-erythritol <=> 2-Phospho-4-(cytidine 5'-diphospho)-2-C-methyl-D-erythritol. 4-(Cytidine 5'-diphospho)-2-C-methyl-D-erythritol + ATP <=> 2-Phospho-4-(cytidine 5'-diphospho)-2-C-methyl-D-erythritol + ADP (R05634, EC 2.7.1.148). Catalysed by 4-diphosphocytidyl-2-C-methyl-D-erythritol kinase: ispE (Aiant_36510).
Step 5: 2-Phospho-4-(cytidine 5'-diphospho)-2-C-methyl-D-erythritol <=> 2-C-Methyl-D-erythritol 2,4-cyclodiphosphate. 2-Phospho-4-(cytidine 5'-diphospho)-2-C-methyl-D-erythritol <=> 2-C-Methyl-D-erythritol 2,4-cyclodiphosphate + CMP (R05637, EC 4.6.1.12). Catalysed by 2-C-methyl-D-erythritol 2,4-cyclodiphosphate synthase: ispF (Aiant_38960).
Step 6: 2-C-Methyl-D-erythritol 2,4-cyclodiphosphate <=> 1-Hydroxy-2-methyl-2-butenyl 4-diphosphate. 2-C-Methyl-D-erythritol 2,4-cyclodiphosphate + 2 Reduced ferredoxin <=> 1-Hydroxy-2-methyl-2-butenyl 4-diphosphate + H2O + 2 Oxidized ferredoxin (R08689, EC 1.17.7.1). Catalysed by (E)-4-hydroxy-3-methylbut-2-enyl-diphosphate synthase: ispG1 (Aiant_30850). Alternatively: 1-Hydroxy-2-methyl-2-butenyl 4-diphosphate + H2O + Oxidized flavodoxin <=> 2-C-Methyl-D-erythritol 2,4-cyclodiphosphate + Reduced flavodoxin (R10859, EC 1.17.7.3). Catalysed by (E)-4-hydroxy-3-methylbut-2-enyl-diphosphate synthase: ispG1.
Step 7: 1-Hydroxy-2-methyl-2-butenyl 4-diphosphate <=> Isopentenyl diphosphate. 1-Hydroxy-2-methyl-2-butenyl 4-diphosphate + 2 Reduced ferredoxin + 2 H+ <=> Isopentenyl diphosphate + 2 Oxidized ferredoxin + H2O (R05884, EC 1.17.7.4). Catalysed by 4-hydroxy-3-methylbut-2-en-1-yl diphosphate reductase: ispH (Aiant_35510).
Step 8: Isopentenyl diphosphate <=> Dimethylallyl diphosphate (R01123, EC 5.3.3.2). Catalysed by isopentenyl-diphosphate Delta-isomerase: idi (Aiant_44350).

Reaction sequence 12:
Step 1: L-Glutamyl-tRNA(Glu) <=> (S)-4-Amino-5-oxopentanoate. L-Glutamyl-tRNA(Glu) + NADPH + H+ <=> (S)-4-Amino-5-oxopentanoate + tRNA(Glu) + NADP+ (R04109, EC 1.2.1.70). Catalysed by glutamyl-tRNA reductase: hemA (Aiant_37210).
Step 2: (S)-4-Amino-5-oxopentanoate <=> 5-Aminolevulinate. 5-Aminolevulinate <=> (S)-4-Amino-5-oxopentanoate (R02272, EC 5.4.3.8). Catalysed by glutamate-1-semialdehyde 2,1-aminomutase: hemL (Aiant_44750), Aiant_66190, Aiant_68730.
Step 3: 5-Aminolevulinate <=> Porphobilinogen. 2 5-Aminolevulinate <=> Porphobilinogen + 2 H2O (R00036, EC 4.2.1.24). Catalysed by porphobilinogen synthase: hemB (Aiant_37180).
Step 4: Porphobilinogen <=> Hydroxymethylbilane. 4 Porphobilinogen + H2O <=> Hydroxymethylbilane + 4 Ammonia (R00084, EC 2.5.1.61). Catalysed by hydroxymethylbilane synthase: hemC (Aiant_37200).
Step 5: Hydroxymethylbilane <=> Uroporphyrinogen III. Hydroxymethylbilane <=> Uroporphyrinogen III + H2O (R03165, EC 4.2.1.75). Catalysed by uroporphyrinogen-III synthase: Aiant_49950, Aiant_71520; uroporphyrinogen III methyltransferase / synthase: hemD (Aiant_37190).
Step 6: Uroporphyrinogen III <=> Coproporphyrinogen III. Uroporphyrinogen III <=> Coproporphyrinogen III + 4 CO2 (R03197, EC 4.1.1.37). Catalysed by uroporphyrinogen decarboxylase: hemE (Aiant_29030).
Step 7: Coproporphyrinogen III <=> Coproporphyrin III. Coproporphyrinogen III + 3 Oxygen <=> Coproporphyrin III + 3 Hydrogen peroxide (R04178, EC 1.3.3.15). Catalysed by protoporphyrinogen/coproporphyrinogen III oxidase: hemY (Aiant_29020).
Step 8: Coproporphyrin III <=> Fe-coproporphyrin III. Fe-coproporphyrin III + 2 H+ <=> Coproporphyrin III + Fe2+ (R11329, EC 4.99.1.9). Catalysed by protoporphyrin/coproporphyrin ferrochelatase: hemH (Aiant_62630).
Step 9: Fe-coproporphyrin III <=> Heme. Fe-coproporphyrin III + 2 Hydrogen peroxide <=> Heme + 2 CO2 + 4 H2O (R11522, EC 1.3.98.5). Catalysed by hydrogen peroxide-dependent heme synthase: Aiant_29010.

Reaction sequence 13:
Step 1: ADP <=> dADP. dADP + Thioredoxin disulfide + H2O <=> Thioredoxin + ADP (R02017, EC 1.17.4.1). Catalysed by ribonucleoside-diphosphate reductase alpha chain: nrdA (Aiant_29730), Aiant_47620; ribonucleoside-diphosphate reductase beta chain: Aiant_03420, nrdB (Aiant_47630).
Step 2: dADP <=> dATP. ATP + dADP <=> ADP + dATP (R01137, EC 2.7.4.6). Catalysed by nucleoside-diphosphate kinase: ndk (Aiant_55710).
Step 3: New starting compound: GDP <=> dGDP. dGDP + Thioredoxin disulfide + H2O <=> GDP + Thioredoxin (R02019, EC 1.17.4.1). Catalysed by ribonucleoside-diphosphate reductase alpha chain: nrdA, Aiant_47620; ribonucleoside-diphosphate reductase beta chain: Aiant_03420, nrdB.
Step 4: dGDP <=> dGTP. ATP + dGDP <=> ADP + dGTP (R01857, EC 2.7.4.6). Catalysed by nucleoside-diphosphate kinase: ndk.
Step 5: New starting compound: CDP <=> dCDP. dCDP + Thioredoxin disulfide + H2O <=> Thioredoxin + CDP (R02024, EC 1.17.4.1). Catalysed by ribonucleoside-diphosphate reductase alpha chain: nrdA, Aiant_47620; ribonucleoside-diphosphate reductase beta chain: Aiant_03420, nrdB.
Step 6: dCDP <=> dCTP. ATP + dCDP <=> ADP + dCTP (R02326, EC 2.7.4.6). Catalysed by nucleoside-diphosphate kinase: ndk.
Step 7: New starting compound: UDP <=> dUDP. dUDP + Thioredoxin disulfide + H2O <=> Thioredoxin + UDP (R02018, EC 1.17.4.1). Catalysed by ribonucleoside-diphosphate reductase alpha chain: nrdA, Aiant_47620; ribonucleoside-diphosphate reductase beta chain: Aiant_03420, nrdB.
Step 8: dUDP <=> dUTP. ATP + dUDP <=> ADP + dUTP (R02331, EC 2.7.4.6). Catalysed by nucleoside-diphosphate kinase: ndk.

Reaction sequence 14:
Step 1: L-Glutamyl-tRNA(Glu) <=> (S)-4-Amino-5-oxopentanoate. Reaction R04109 (hemA), as in step 1 of reaction sequence 12.
Step 2: (S)-4-Amino-5-oxopentanoate <=> 5-Aminolevulinate. Reaction R02272 (hemL, Aiant_66190, Aiant_68730), as in step 2 of reaction sequence 12.
Step 3: 5-Aminolevulinate <=> Porphobilinogen. Reaction R00036 (hemB), as in step 3 of reaction sequence 12.
Step 4: Porphobilinogen <=> Hydroxymethylbilane. Reaction R00084 (hemC), as in step 4 of reaction sequence 12.
Step 5: Hydroxymethylbilane <=> Uroporphyrinogen III. Reaction R03165 (Aiant_49950, Aiant_71520, hemD), as in step 5 of reaction sequence 12.
Step 6: Uroporphyrinogen III <=> Precorrin 2. 2 S-Adenosyl-L-methionine + Uroporphyrinogen III <=> 2 S-Adenosyl-L-homocysteine + Precorrin 2 (R03194, EC 2.1.1.107). Catalysed by uroporphyrin-III C-methyltransferase / precorrin-2 dehydrogenase / sirohydrochlorin ferrochelatase: cysG (Aiant_55190); uroporphyrinogen III methyltransferase / synthase: hemD.
Step 7: Precorrin 2 <=> Sirohydrochlorin. Precorrin 2 + NAD+ <=> Sirohydrochlorin + NADH + H+ (R03947, EC 1.3.1.76). Catalysed by uroporphyrin-III C-methyltransferase / precorrin-2 dehydrogenase / sirohydrochlorin ferrochelatase: cysG.
Step 8: Sirohydrochlorin <=> Siroheme. Siroheme + 2 H+ <=> Fe2+ + Sirohydrochlorin (R02864, EC 4.99.1.4). Catalysed by uroporphyrin-III C-methyltransferase / precorrin-2 dehydrogenase / sirohydrochlorin ferrochelatase: cysG.

Reaction sequence 15:
Step 1: Xanthine <=> Urate. Xanthine + NAD+ + H2O <=> Urate + NADH + H+ (R02103, EC 1.17.1.4). Catalysed by xanthine dehydrogenase YagR molybdenum-binding subunit: Aiant_75850; xanthine dehydrogenase YagS FAD-binding subunit: Aiant_75860; xanthine dehydrogenase YagT iron-sulfur-binding subunit: Aiant_75870.
Step 2: Urate <=> 5-Hydroxyisourate. Urate + Oxygen + H2O <=> 5-Hydroxyisourate + Hydrogen peroxide (R02106, EC 1.7.3.3). Catalysed by urate oxidase: Aiant_23910. Alternatively: Urate + NADH + H+ + Oxygen <=> 5-Hydroxyisourate + NAD+ + H2O (R09514, EC 1.14.13.113). Catalysed by FAD-dependent urate hydroxylase: Aiant_83310.
Step 3: 5-Hydroxyisourate <=> 5-Hydroxy-2-oxo-4-ureido-2,5-dihydro-1H-imidazole-5-carboxylate. 5-Hydroxyisourate + H2O <=> 5-Hydroxy-2-oxo-4-ureido-2,5-dihydro-1H-imidazole-5-carboxylate (R06601, EC 3.5.2.17). Catalysed by 5-hydroxyisourate hydrolase: Aiant_23920, Aiant_25600.
Step 4: 5-Hydroxy-2-oxo-4-ureido-2,5-dihydro-1H-imidazole-5-carboxylate <=> (S)-Allantoin. 5-Hydroxy-2-oxo-4-ureido-2,5-dihydro-1H-imidazole-5-carboxylate <=> (S)-Allantoin + CO2 (R06604, EC 4.1.1.97). Catalysed by 2-oxo-4-hydroxy-4-carboxy-5-ureidoimidazoline decarboxylase: Aiant_23930.
Step 5: (S)-Allantoin <=> Allantoate. (S)-Allantoin + H2O <=> Allantoate (R02425, EC 3.5.2.5). Catalysed by allantoinase: allB (Aiant_23850).
Step 6: Allantoate <=> Urea. Allantoate + H2O <=> (S)-Ureidoglycolate + Urea (R02422, EC 3.5.3.4). Catalysed by allantoicase: alc (Aiant_23840).

Reaction sequence 16:
Step 1: D-Fructose 6-phosphate <=> D-Glucosamine 6-phosphate. L-Glutamine + D-Fructose 6-phosphate <=> L-Glutamate + D-Glucosamine 6-phosphate (R00768, EC 2.6.1.16). Catalysed by glutamine---fructose-6-phosphate transaminase (isomerizing): Aiant_28230, Aiant_34020, glmS (Aiant_50010).
Step 2: D-Glucosamine 6-phosphate <=> alpha-D-Glucosamine 1-phosphate. alpha-D-Glucosamine 1-phosphate <=> D-Glucosamine 6-phosphate (R02060, EC 5.4.2.10). Catalysed by phosphoglucosamine mutase: glmM (Aiant_49980).
Step 3: alpha-D-Glucosamine 1-phosphate <=> N-Acetyl-alpha-D-glucosamine 1-phosphate. Acetyl-CoA + alpha-D-Glucosamine 1-phosphate <=> CoA + N-Acetyl-alpha-D-glucosamine 1-phosphate (R05332, EC 2.3.1.157). Catalysed by bifunctional UDP-N-acetylglucosamine pyrophosphorylase / glucosamine-1-phosphate N-acetyltransferase: glmU (Aiant_36470).
Step 4: N-Acetyl-alpha-D-glucosamine 1-phosphate <=> UDP-N-acetyl-alpha-D-glucosamine. UTP + N-Acetyl-alpha-D-glucosamine 1-phosphate <=> Diphosphate + UDP-N-acetyl-alpha-D-glucosamine (R00416, EC 2.7.7.23). Catalysed by bifunctional UDP-N-acetylglucosamine pyrophosphorylase / glucosamine-1-phosphate N-acetyltransferase: glmU.
Step 5: UDP-N-acetyl-alpha-D-glucosamine <=> UDP-N-acetyl-3-(1-carboxyvinyl)-D-glucosamine. Phosphoenolpyruvate + UDP-N-acetyl-alpha-D-glucosamine <=> UDP-N-acetyl-3-(1-carboxyvinyl)-D-glucosamine + Orthophosphate (R00660, EC 2.5.1.7). Catalysed by UDP-N-acetylglucosamine 1-carboxyvinyltransferase: murA_1 (Aiant_32760), murA_2 (Aiant_58940).
Step 6: UDP-N-acetyl-3-(1-carboxyvinyl)-D-glucosamine <=> UDP-N-acetylmuramate. UDP-N-acetylmuramate + NAD+ <=> UDP-N-acetyl-3-(1-carboxyvinyl)-D-glucosamine + NADH + H+ (R03191, EC 1.3.1.98). Catalysed by UDP-N-acetylmuramate dehydrogenase: murB (Aiant_37980). Alternatively: UDP-N-acetylmuramate + NADP+ <=> UDP-N-acetyl-3-(1-carboxyvinyl)-D-glucosamine + NADPH + H+ (R03192, EC 1.3.1.98). Catalysed by UDP-N-acetylmuramate dehydrogenase: murB.

Reaction sequence 17:
Step 1: Acetyl-CoA + Oxaloacetate <=> Citrate. Reaction R00351 (gltA, Aiant_46350, Aiant_68220, Aiant_71390, Aiant_71400), as in step 1 of reaction sequence 2.
Step 2: Citrate <=> cis-Aconitate. Reaction R01325 (Aiant_62430), as in step 2 of reaction sequence 2.
Step 3: cis-Aconitate <=> Isocitrate. Reaction R01900 (Aiant_62430), as in step 2 of reaction sequence 2.
Step 4: Isocitrate <=> Glyoxylate. Isocitrate <=> Succinate + Glyoxylate (R00479, EC 4.1.3.1). Catalysed by isocitrate/methylisocitrate lyase: aceA (Aiant_09020).
Step 5: Acetyl-CoA + Glyoxylate <=> (S)-Malate. (S)-Malate + CoA <=> Acetyl-CoA + H2O + Glyoxylate (R00472, EC 2.3.3.9). Catalysed by malate synthase: aceB_1 (Aiant_09010), aceB_2 (Aiant_23890).
Step 6: (S)-Malate <=> Oxaloacetate. Reaction R00342 (mdh), as in step 10 of reaction sequence 2.

Reaction sequence 18:
Step 1: L-Aspartate <=> Iminoaspartate. L-Aspartate + Oxygen <=> Iminoaspartate + Hydrogen peroxide (R00481, EC 1.4.3.16). Catalysed by L-aspartate oxidase: nadB (Aiant_39200).
Step 2: Iminoaspartate <=> Quinolinate. Quinolinate + 2 H2O + Orthophosphate <=> Iminoaspartate + Glycerone phosphate (R04292, EC 2.5.1.72). Catalysed by quinolinate synthase: nadA (Aiant_58950).
Step 3: Quinolinate <=> Nicotinate D-ribonucleotide. Nicotinate D-ribonucleotide + Diphosphate + CO2 <=> Quinolinate + 5-Phospho-alpha-D-ribose 1-diphosphate (R03348, EC 2.4.2.19). Catalysed by nicotinate-nucleotide pyrophosphorylase (carboxylating): Aiant_39190.
Step 4: Nicotinate D-ribonucleotide <=> Deamino-NAD+. ATP + Nicotinate D-ribonucleotide <=> Diphosphate + Deamino-NAD+ (R03005, EC 2.7.7.18). Catalysed by nicotinate-nucleotide adenylyltransferase: nadD (Aiant_55900).
Step 5: Deamino-NAD+ <=> NAD+. ATP + Deamino-NAD+ + Ammonia <=> AMP + Diphosphate + NAD+ (R00189, EC 6.3.1.5). Catalysed by NAD+ synthase: nadE (Aiant_05310). Alternatively: ATP + Deamino-NAD+ + L-Glutamine + H2O <=> AMP + Diphosphate + NAD+ + L-Glutamate (R00257, EC 6.3.5.1). Catalysed by NAD+ synthase (glutamine-hydrolysing): Aiant_58050.

Reaction sequence 19:
Step 1: L-Aspartate <=> 4-Phospho-L-aspartate. Reaction R00480 (Aiant_39890), as in step 1 of reaction sequence 9.
Step 2: 4-Phospho-L-aspartate <=> L-Aspartate 4-semialdehyde. Reaction R02291 (asd_1, asd_2), as in step 2 of reaction sequence 9.
Step 3: L-Aspartate 4-semialdehyde <=> L-Homoserine. L-Homoserine + NAD+ <=> L-Aspartate 4-semialdehyde + NADH + H+ (R01773, EC 1.1.1.3). Catalysed by homoserine dehydrogenase: Aiant_33170. Alternatively: L-Homoserine + NADP+ <=> L-Aspartate 4-semialdehyde + NADPH + H+ (R01775, EC 1.1.1.3). Catalysed by homoserine dehydrogenase: Aiant_33170.
Step 4: L-Homoserine <=> O-Phospho-L-homoserine. ATP + L-Homoserine <=> ADP + O-Phospho-L-homoserine (R01771, EC 2.7.1.39). Catalysed by homoserine kinase: thrB (Aiant_33110).
Step 5: O-Phospho-L-homoserine <=> L-Threonine. O-Phospho-L-homoserine + H2O <=> L-Threonine + Orthophosphate (R01466, EC 4.2.3.1). Catalysed by threonine synthase: Aiant_02220, Aiant_33150, Aiant_38490.

Reaction sequence 20 (genes listed for only part of it):
Step 1: Geranylgeranyl diphosphate <=> Prephytoene diphosphate. 2 Geranylgeranyl diphosphate <=> Diphosphate + Prephytoene diphosphate (R02065, EC 2.5.1.32). Catalysed by 15-cis-phytoene synthase: crtB (Aiant_44380).
Step 2: Prephytoene diphosphate <=> 15-cis-Phytoene. Prephytoene diphosphate <=> Diphosphate + 15-cis-Phytoene (R04218, EC 2.5.1.32). Catalysed by 15-cis-phytoene synthase: crtB.
Step 3: 15-cis-Phytoene <=> 15,9'-dicis-Phytofluene. Reaction R09653. No gene is listed for this step.
Step 4: 15,9'-dicis-Phytofluene <=> 9,15,9'-tricis-zeta-Carotene. Reaction R09654. No gene is listed for this step.
Step 5: 9,15,9'-tricis-zeta-Carotene <=> 9,9'-dicis-zeta-Carotene. Reaction R09655. No gene is listed for this step.
Step 6: 9,9'-dicis-zeta-Carotene <=> 7,9,9'-tricis-Neurosporene. Reaction R09656. No gene is listed for this step.
Step 7: 7,9,9'-tricis-Neurosporene <=> 7,9,7',9'-tetracis-Lycopene. Reaction R09658. No gene is listed for this step.
Step 8: 7,9,7',9'-tetracis-Lycopene <=> Lycopene. Reaction R07512. No gene is listed for this step.
Step 9: From the product of step 2: 15-cis-Phytoene <=> all-trans-Phytofluene. 15-cis-Phytoene + Acceptor <=> all-trans-Phytofluene + Reduced acceptor (R09692, EC 1.3.99.28, 1.3.99.29, 1.3.99.31). Catalysed by phytoene desaturase: Aiant_44360.
Step 10: all-trans-Phytofluene <=> all-trans-zeta-Carotene. all-trans-Phytofluene + Acceptor <=> all-trans-zeta-Carotene + Reduced acceptor (R04787, EC 1.3.99.28, 1.3.99.29, 1.3.99.31). Catalysed by phytoene desaturase: Aiant_44360.
Step 11: all-trans-zeta-Carotene <=> all-trans-Neurosporene. all-trans-zeta-Carotene + Reduced acceptor + Oxygen <=> all-trans-Neurosporene + 2 H2O + Acceptor (R04798, EC 1.3.99.26, 1.3.99.28, 1.3.99.31). Catalysed by phytoene desaturase: Aiant_44360.
Step 12: all-trans-Neurosporene <=> Lycopene. all-trans-Neurosporene + Reduced acceptor + Oxygen <=> Lycopene + Acceptor + 2 H2O (R04800, EC 1.3.99.26, 1.3.99.31). Catalysed by phytoene desaturase: Aiant_44360.

Reaction sequence 21:
Step 1: UDP <=> dUDP. Reaction R02018 (nrdA, Aiant_47620, Aiant_03420, nrdB), as in step 7 of reaction sequence 13.
Step 2: dUDP <=> dUTP. Reaction R02331 (ndk), as in step 8 of reaction sequence 13.
Step 3: dUTP <=> dUMP. dUTP + H2O <=> dUMP + Diphosphate (R02100, EC 3.6.1.23). Catalysed by dUTP diphosphatase: dut (Aiant_29260).
Step 4: dUMP <=> dTMP. dUMP + 5,10-Methylenetetrahydrofolate <=> Dihydrofolate + dTMP (R02101, EC 2.1.1.45). Catalysed by thymidylate synthase: thyA (Aiant_28970).
Step 5: dTMP <=> dTDP. ATP + dTMP <=> ADP + dTDP (R02094, EC 2.7.4.9). Catalysed by dTMP kinase: tmk (Aiant_45800), Aiant_54680.
Step 6: dTDP <=> dTTP. ATP + dTDP <=> ADP + dTTP (R02093, EC 2.7.4.6). Catalysed by nucleoside-diphosphate kinase: ndk.

Reaction sequence 22 (genes listed for only part of it):
Step 1: AMP <=> IMP. Reaction R00181. No gene is listed for this step.
Step 2: IMP <=> Inosine. IMP + H2O <=> Inosine + Orthophosphate (R01126, EC 3.1.3.5). Catalysed by 5'-nucleotidase: Aiant_50490; 5'-nucleotidase: Aiant_62640; 5'/3'-nucleotidase: Aiant_03950, surE (Aiant_57560).
Step 3: From the substrate of step 1: AMP <=> Adenosine. AMP + H2O <=> Adenosine + Orthophosphate (R00183, EC 3.1.3.5). Catalysed by 5'-nucleotidase: Aiant_50490; 5'-nucleotidase: Aiant_62640; 5'/3'-nucleotidase: Aiant_03950, surE.
Step 4: Adenosine <=> Inosine. Adenosine + H2O <=> Inosine + Ammonia (R01560, EC 3.5.4.4). Catalysed by adenosine deaminase: add1 (Aiant_36200).
Step 5: Inosine <=> Hypoxanthine. Inosine + Orthophosphate <=> Hypoxanthine + alpha-D-Ribose 1-phosphate (R01863, EC 2.4.2.1). Catalysed by purine-nucleoside phosphorylase: deoD (Aiant_40110).
Step 6: Hypoxanthine <=> Xanthine. Hypoxanthine + NAD+ + H2O <=> Xanthine + NADH + H+ (R01768, EC 1.17.1.4). Catalysed by xanthine dehydrogenase YagR molybdenum-binding subunit: Aiant_75850; xanthine dehydrogenase YagS FAD-binding subunit: Aiant_75860; xanthine dehydrogenase YagT iron-sulfur-binding subunit: Aiant_75870.
Step 7: Xanthine <=> Urate. Reaction R02103 (Aiant_75850, Aiant_75860, Aiant_75870), as in step 1 of reaction sequence 15.

Reaction sequence 23:
Step 1: Chorismate <=> 3-[(1-Carboxyvinyl)oxy]benzoate. Chorismate <=> 3-[(1-Carboxyvinyl)oxy]benzoate + H2O (R10666, EC 4.2.1.151). Catalysed by chorismate dehydratase: mqnA (Aiant_45150).
Step 2: 3-[(1-Carboxyvinyl)oxy]benzoate <=> 6-Amino-6-deoxyfutalosine. S-Adenosyl-L-methionine + 3-[(1-Carboxyvinyl)oxy]benzoate + H2O <=> 6-Amino-6-deoxyfutalosine + L-Methionine + HCO3- (R10667, EC 2.5.1.120). Catalysed by aminodeoxyfutalosine synthase: mqnE (Aiant_44970).
Step 3: 6-Amino-6-deoxyfutalosine <=> Futalosine. 6-Amino-6-deoxyfutalosine + H2O <=> Futalosine + Ammonia (R10695, EC 3.5.4.40). Catalysed by aminodeoxyfutalosine deaminase: Aiant_02720, Aiant_22570.
Step 4: Futalosine <=> Dehypoxanthine futalosine. Futalosine + H2O <=> Dehypoxanthine futalosine + Hypoxanthine (R08587, EC 3.2.2.26). Catalysed by futalosine hydrolase: Aiant_46230.
Step 5: Dehypoxanthine futalosine <=> Cyclic dehypoxanthine futalosine. Dehypoxanthine futalosine + S-Adenosyl-L-methionine <=> Cyclic dehypoxanthine futalosine + 5'-Deoxyadenosine + L-Methionine (R08588, EC 1.21.98.1). Catalysed by cyclic dehypoxanthinyl futalosine synthase: mqnC (Aiant_45220).
Step 6: Cyclic dehypoxanthine futalosine <=> 1,4-Dihydroxy-6-naphthoate. Cyclic dehypoxanthine futalosine <=> 1,4-Dihydroxy-6-naphthoate + Glycerone (R08589, EC 4.1.99.29). Catalysed by 5,8-dihydroxy-2-naphthoate synthase: mqnD (Aiant_46180).

Reaction sequence 24:
Step 1: Ammonia <=> L-Glutamine. ATP + L-Glutamate + Ammonia <=> ADP + Orthophosphate + L-Glutamine (R00253, EC 6.3.1.2). Catalysed by glutamine synthetase: Aiant_30670, glnA2 (Aiant_58060), glnA (Aiant_58300), Aiant_69820.
Step 2: L-Glutamine <=> Carbamoyl phosphate. 2 ATP + L-Glutamine + HCO3- + H2O <=> 2 ADP + Orthophosphate + L-Glutamate + Carbamoyl phosphate (R00575, EC 6.3.5.5). Catalysed by carbamoyl-phosphate synthase large subunit: carB (Aiant_21580); carbamoyl-phosphate synthase small subunit: carA (Aiant_21590).
Step 3: Carbamoyl phosphate <=> L-Citrulline. Carbamoyl phosphate + L-Ornithine <=> Orthophosphate + L-Citrulline (R01398, EC 2.1.3.3). Catalysed by ornithine carbamoyltransferase: argF (Aiant_20990), arcB (Aiant_64230).
Step 4: L-Citrulline <=> N-(L-Arginino)succinate. ATP + L-Citrulline + L-Aspartate <=> AMP + Diphosphate + N-(L-Arginino)succinate (R01954, EC 6.3.4.5). Catalysed by argininosuccinate synthase: argG (Aiant_20960).
Step 5: N-(L-Arginino)succinate <=> L-Arginine. N-(L-Arginino)succinate <=> Fumarate + L-Arginine (R01086, EC 4.3.2.1). Catalysed by argininosuccinate lyase: argH (Aiant_20910).
Step 6: L-Arginine <=> CO2 + Ammonia. L-Arginine + 2 H2O <=> L-Ornithine + CO2 + 2 Ammonia (R13308, EC 3.5.3.27). Catalysed by arginine dihydrolase: Aiant_33650, Aiant_42100.

Reaction sequence 25:
Step 1: L-Glutamate <=> N-Acetyl-L-glutamate. Acetyl-CoA + L-Glutamate <=> CoA + N-Acetyl-L-glutamate (R00259, EC 2.3.1.1). Catalysed by amino-acid N-acetyltransferase: Aiant_50990; glutamate N-acetyltransferase / amino-acid N-acetyltransferase: argJ (Aiant_21020); N-acetylglutamate synthase: Aiant_34900.
Step 2: N-Acetyl-L-glutamate <=> N-Acetyl-L-glutamate 5-phosphate. ATP + N-Acetyl-L-glutamate <=> ADP + N-Acetyl-L-glutamate 5-phosphate (R02649, EC 2.7.2.8). Catalysed by acetylglutamate kinase: argB (Aiant_21010).
Step 3: N-Acetyl-L-glutamate 5-phosphate <=> N-Acetyl-L-glutamate 5-semialdehyde. N-Acetyl-L-glutamate 5-semialdehyde + Orthophosphate + NADP+ <=> N-Acetyl-L-glutamate 5-phosphate + NADPH + H+ (R03443, EC 1.2.1.38). Catalysed by N-acetyl-gamma-glutamyl-phosphate reductase: argC (Aiant_21030).
Step 4: N-Acetyl-L-glutamate 5-semialdehyde <=> N-Acetylornithine. N-Acetylornithine + 2-Oxoglutarate <=> N-Acetyl-L-glutamate 5-semialdehyde + L-Glutamate (R02283, EC 2.6.1.11). Catalysed by acetylornithine/N-succinyldiaminopimelate aminotransferase: argD.
Step 5: N-Acetylornithine <=> L-Ornithine. N-Acetylornithine + L-Glutamate <=> L-Ornithine + N-Acetyl-L-glutamate (R02282, EC 2.3.1.35). Catalysed by glutamate N-acetyltransferase / amino-acid N-acetyltransferase: argJ.

Reaction sequence 26:
Step 1: IMP <=> Xanthosine 5'-phosphate. IMP + NAD+ + H2O <=> Xanthosine 5'-phosphate + NADH + H+ (R01130, EC 1.1.1.205). Catalysed by IMP dehydrogenase: guaB_1 (Aiant_50290), guaB_2 (Aiant_50300).
Step 2: Xanthosine 5'-phosphate <=> GMP. ATP + Xanthosine 5'-phosphate + Ammonia <=> AMP + Diphosphate + GMP (R01230, EC 6.3.5.2). Catalysed by GMP synthase (glutamine-hydrolysing): guaA_1 (Aiant_50340). Alternatively: ATP + Xanthosine 5'-phosphate + L-Glutamine + H2O <=> AMP + Diphosphate + GMP + L-Glutamate (R01231, EC 6.3.5.2). Catalysed by GMP synthase (glutamine-hydrolysing): guaA_1.
Step 3: GMP <=> GDP. ATP + GMP <=> ADP + GDP (R00332, EC 2.7.4.8). Catalysed by guanylate kinase: gmk (Aiant_21530), Aiant_53740.
Step 4: GDP <=> GTP. ATP + GDP <=> ADP + GTP (R00330, EC 2.7.4.6). Catalysed by nucleoside-diphosphate kinase: ndk.

Reaction sequence 27:
Step 1: UMP <=> UDP. ATP + UMP <=> ADP + UDP (R00158, EC 2.7.4.22). Catalysed by uridylate kinase: pyrH (Aiant_30970).
Step 2: UDP <=> UTP. ATP + UDP <=> ADP + UTP (R00156, EC 2.7.4.6). Catalysed by nucleoside-diphosphate kinase: ndk.
Step 3: UTP <=> CTP. ATP + UTP + Ammonia <=> ADP + Orthophosphate + CTP (R00571, EC 6.3.4.2). Catalysed by CTP synthase: pyrG (Aiant_20080). Alternatively: ATP + UTP + L-Glutamine + H2O <=> ADP + Orthophosphate + CTP + L-Glutamate (R00573, EC 6.3.4.2). Catalysed by CTP synthase: pyrG.
Step 4: CTP <=> CDP. ATP + CDP <=> ADP + CTP (R00570, EC 2.7.4.6). Catalysed by nucleoside-diphosphate kinase: ndk.

Reaction sequence 28:
Step 1: D-Glucuronate <=> D-Fructuronate (R01482, EC 5.3.1.12). Catalysed by glucuronate isomerase: uxaC (Aiant_11900).
Step 2: D-Fructuronate <=> D-Mannonate. D-Mannonate + NAD+ <=> D-Fructuronate + NADH + H+ (R02454, EC 1.1.1.57). Catalysed by fructuronate reductase: Aiant_11890.
Step 3: D-Mannonate <=> 2-Dehydro-3-deoxy-D-gluconate. D-Mannonate <=> 2-Dehydro-3-deoxy-D-gluconate + H2O (R05606, EC 4.2.1.8). Catalysed by mannonate dehydratase: Aiant_00490, Aiant_04930.
Step 4: 2-Dehydro-3-deoxy-D-gluconate <=> 2-Dehydro-3-deoxy-6-phospho-D-gluconate. ATP + 2-Dehydro-3-deoxy-D-gluconate <=> ADP + 2-Dehydro-3-deoxy-6-phospho-D-gluconate (R01541, EC 2.7.1.45). Catalysed by 2-dehydro-3-deoxygluconokinase: Aiant_26440.
Step 5: 2-Dehydro-3-deoxy-6-phospho-D-gluconate <=> Pyruvate + D-Glyceraldehyde 3-phosphate. 2-Dehydro-3-deoxy-6-phospho-D-gluconate <=> D-Glyceraldehyde 3-phosphate + Pyruvate (R05605, EC 4.1.2.14). Catalysed by 2-dehydro-3-deoxyphosphogluconate aldolase / (4S)-4-hydroxy-2-oxoglutarate aldolase: Aiant_26450.

Reaction sequence 29:
Step 1: L-Valine <=> 3-Methyl-2-oxobutanoic acid. Reaction R01214 (Aiant_32020, ilvE1, ilvE), as in step 5 of reaction sequence 5.
Step 2: 3-Methyl-2-oxobutanoic acid <=> 2-Dehydropantoate. 5,10-Methylenetetrahydrofolate + 3-Methyl-2-oxobutanoic acid + H2O <=> Tetrahydrofolate + 2-Dehydropantoate (R01226, EC 2.1.2.11). Catalysed by 3-methyl-2-oxobutanoate hydroxymethyltransferase: panB (Aiant_58040).
Step 3: 2-Dehydropantoate <=> (R)-Pantoate. (R)-Pantoate + NADP+ <=> 2-Dehydropantoate + NADPH + H+ (R02472, EC 1.1.1.169). Catalysed by 2-dehydropantoate 2-reductase: Aiant_01540, Aiant_24090.
Step 4: New starting compound: L-Aspartate <=> beta-Alanine. L-Aspartate <=> beta-Alanine + CO2 (R00489, EC 4.1.1.11, 4.1.1.15). Catalysed by aspartate 1-decarboxylase: panD (Aiant_39220); glutamate decarboxylase: gadB (Aiant_07150).
Step 5: (R)-Pantoate + beta-Alanine <=> Pantothenate. ATP + (R)-Pantoate + beta-Alanine <=> AMP + Diphosphate + Pantothenate (R02473, EC 6.3.2.1). Catalysed by pantoate--beta-alanine ligase: panC (Aiant_39230).

Reaction sequence 30:
Step 1: Pantothenate <=> D-4'-Phosphopantothenate. ATP + Pantothenate <=> ADP + D-4'-Phosphopantothenate (R03018, EC 2.7.1.33). Catalysed by type III pantothenate kinase: coaX (Aiant_39180).
Step 2: D-4'-Phosphopantothenate <=> (R)-4'-Phosphopantothenoyl-L-cysteine. CTP + D-4'-Phosphopantothenate + L-Cysteine <=> CMP + Diphosphate + (R)-4'-Phosphopantothenoyl-L-cysteine (R04231, EC 6.3.2.5). Catalysed by phosphopantothenoylcysteine decarboxylase / phosphopantothenate---cysteine ligase: Aiant_21510.
Step 3: (R)-4'-Phosphopantothenoyl-L-cysteine <=> Pantetheine 4'-phosphate. (R)-4'-Phosphopantothenoyl-L-cysteine <=> Pantetheine 4'-phosphate + CO2 (R03269, EC 4.1.1.36). Catalysed by phosphopantothenoylcysteine decarboxylase / phosphopantothenate---cysteine ligase: Aiant_21510.
Step 4: Pantetheine 4'-phosphate <=> Dephospho-CoA. ATP + Pantetheine 4'-phosphate <=> Diphosphate + Dephospho-CoA (R03035, EC 2.7.7.3). Catalysed by pantetheine-phosphate adenylyltransferase: coaD (Aiant_31620).
Step 5: Dephospho-CoA <=> CoA. ATP + Dephospho-CoA <=> ADP + CoA (R00130, EC 2.7.1.24). Catalysed by dephospho-CoA kinase: coaE (Aiant_61670).

Reaction sequence 31:
Step 1: Pimeloyl-[acyl-carrier protein] <=> 8-Amino-7-oxononanoate. Pimeloyl-[acyl-carrier protein] + L-Alanine <=> 8-Amino-7-oxononanoate + Acyl-carrier protein + CO2 (R10124, EC 2.3.1.47). Catalysed by 8-amino-7-oxononanoate synthase: bioF (Aiant_28570).
Step 2: New starting compound: Pimeloyl-CoA <=> 8-Amino-7-oxononanoate. Pimeloyl-CoA + L-Alanine <=> 8-Amino-7-oxononanoate + CoA + CO2 (R03210, EC 2.3.1.47). Catalysed by 8-amino-7-oxononanoate synthase: bioF.

Name of this pathway: Metabolic pathways - Actinoplanes ianthinogenes
KEGG pathway aih01100
